Pathway: RNA polymerase - Chlamydia psittaci C19/98
KEGG pathway chc03020
Organism: Chlamydia psittaci C19/98 (Prokaryotes > Bacteria > Chlamydiota > Chlamydia)
Projected from a reference pathway through KEGG orthologs, so not all of it need apply to this organism.
Class: Genetic Information Processing > Transcription

Genes
- rpoB (CPS0C_0750): DNA-directed RNA polymerase subunit beta [K03043; EC 2.7.7.6]
- rpoC (CPS0C_0749): DNA-directed RNA polymerase subunit beta [K03046; EC 2.7.7.6]
- rpoA (CPS0C_0129): DNA-directed RNA polymerase subunit alpha [K03040; EC 2.7.7.6]
